One subsystem of 1950664.0 (lanl/friendlyNets), a genome-scale metabolic model of Bacteroidales bacterium UBA5918: 8 reactions and 9 genes.
The model file names no subsystems; reactions are grouped by the subsystem or pathway that their identifiers have in BiGG, VMH, KEGG or MetaCyc, so a group may be only a fragment of its pathway.

1. (S)-malate:NAD+ oxidoreductase, EC 1.1.1.299, 1.1.1.37
   L-Malate + NAD <-> NADH + Oxaloacetate + H+  (cytosol)
   Genes: MDA3822586.1

2. acetyl-CoA:oxaloacetate C-acetyltransferase (thioester-hydrolysing), EC 2.3.3.1, 2.3.3.16, 2.3.3.3
   H2O + Acetyl-CoA + Oxaloacetate -> CoA + H+ + Citrate  (cytosol)
   Genes: MDA3821017.1 or MDA3821109.1

3. citrate hydro-lyase (cis-aconitate-forming), EC 4.2.1.3, 4.2.1.4
   Citrate <-> H2O + cis-Aconitate  (cytosol)
   Genes: MDA3821240.1 or MDA3823252.1

4. isocitrate hydro-lyase (cis-aconitate-forming), EC 4.2.1.3
   Isocitrate <-> cis-Aconitate + H2O  (cytosol)
   Genes: MDA3821240.1 or MDA3823252.1

5. Succinate:CoA ligase (ADP-forming), EC 6.2.1.5
   ATP + CoA + Succinate -> Succinyl-CoA + ADP + Phosphate  (cytosol)
   Genes: MDA3823080.1

6. 2-oxoglutarate:ferredoxin oxidoreductase (decarboxylating), EC 1.2.7.3
   CoA + 2-Oxoglutarate + 2 Oxidizedferredoxin -> CO2 + H+ + Succinyl-CoA + 2 Reducedferredoxin  (cytosol)
   Genes: MDA3823817.1 or MDA3823816.1 or MDA3823816.1

7. 3-Carboxy-1-hydroxypropyl-ThPP:lipoamde, EC 1.2.4.2
   3-Carboxy-1-hydroxypropyl-ThPP + Lipoamide <-> S-Succinyldihydrolipoamide + TPP  (cytosol)
   Genes: MDA3821465.1

8. 2-Oxoglutarate:Thiamin diphosphate 2-oxidoreductase(decarboxylating, EC 1.2.4.2
   2-Oxoglutarate + TPP + H+ -> CO2 + 3-Carboxy-1-hydroxypropyl-ThPP  (cytosol)
   Genes: MDA3821465.1

Genes: MDA3821465.1, MDA3822586.1, MDA3823080.1, MDA3821240.1, MDA3823252.1, MDA3821017.1, MDA3821109.1, MDA3823817.1, MDA3823816.1

Subsystem: Citrate cycle (TCA cycle)